One subsystem of Lactobacillus fermentum strain 779_LFER (Tjmoutinho/Lactobacillus), a genome-scale metabolic model of Limosilactobacillus fermentum: 5 reactions and 6 genes.
The model file names no subsystems; reactions are grouped by the subsystem or pathway that their identifiers have in BiGG, VMH, KEGG or MetaCyc, so a group may be only a fragment of its pathway.

1. ATP:shikimate 3-phosphotransferase, EC 2.7.1.71
   ATP + Shikimate ⇌ ADP + H+ + 3-phosphoshikimate  (cytosol)
   Genes: 1613__SBML_DOT)SBML_DOT__peg_._1999

2. 5-O-(1-Carboxyvinyl)-3-phosphoshikimate phosphate-lyase (chorismate-forming), EC 4.2.3.5
   5-O--1-Carboxyvinyl-3-phosphoshikimate → Phosphate + Chorismate  (cytosol)
   Genes: 1613__SBML_DOT)SBML_DOT__peg_._1996 or 1613__SBML_DOT)SBML_DOT__peg_._1997

3. L-arogenate:2-oxoglutarate aminotransferase, EC 2.6.1.57, 2.6.1.78
   Oxaloacetate + Pretyrosine ⇌ L-Aspartate + Prephenate  (cytosol)
   Genes: 1613__SBML_DOT)SBML_DOT__peg_._2000

4. Prephenate:NAD+ oxidoreductase(decarboxylating), EC 1.3.1.12
   NAD + Prephenate → NADH + CO2 + p-hydroxyphenylpyruvate  (cytosol)
   Genes: 1613__SBML_DOT)SBML_DOT__peg_._1998

5. Prephenate:NADP+ oxidoreductase(decarboxylating), EC 1.3.1.13
   NADP + Prephenate → NADPH + CO2 + p-hydroxyphenylpyruvate  (cytosol)
   Genes: 1613__SBML_DOT)SBML_DOT__peg_._1998

Subsystem: Phenylalanine, tyrosine and tryptophan biosynthesis